Path2Models BMID000000142233: Ascorbate and aldarate metabolism
Organism: Escherichia coli O150:H5 (strain SE15)
14 reactions and 31 genes.
The model assigns no subsystems; reactions are grouped by the KEGG pathway of their KEGG reaction, so a group may be only a fragment of its pathway. Arrows are two-way because the pipeline did not curate directions.

1. L-ribulose-5-phosphate 4-epimerase (MNXR4588_i), EC 5.1.3.4
   D-xylulose 5-phosphate(2-) <=> L-ribulose 5-phosphate(2-)  (intracellular)
   Genes: ECSF_0066 or ECSF_3419 or ECSF_4084 or MetaCyc_GIA0_66_MONOMER or MetaCyc_GIA0_3490_MONOMER or MetaCyc_GIA0_4186_MONOMER
   KEGG R05850

2. L-ribulose-5-phosphate 3-epimerase (MNXR5347_i), EC 5.-.-.-, 5.1.3.1, 5.1.3.22
   L-xylulose 5-phosphate(2-) <=> L-ribulose 5-phosphate(2-)  (intracellular)
   Genes: ECSF_3418 or ECSF_4083 or MetaCyc_GIA0_3489_MONOMER or MetaCyc_GIA0_4185_MONOMER
   KEGG R03244

3. 3-Dehydro-L-gulonate:NADP+ 2-oxidoreductase (MNXR5409_i), EC 1.1.1.130
   H(+) + NADPH + 2,3-diketogulonate <=> NADP(+) + 3-dehydro-L-gulonate  (intracellular)
   Genes: ECSF_3410
   KEGG R02639

4. ATP:3-dehydro-L-gulonate 6-phosphotransferase (MNXR165_i), EC 2.7.1.53
   H(+) + 3-dehydro-L-gulonate 6-phosphate + ADP <=> ATP + 3-dehydro-L-gulonate  (intracellular)
   Genes: ECSF_3416
   KEGG R07127

5. 3-Dehydro-L-gulonate:NAD+ 2-oxidoreductase (MNXR1722_i), EC 1.1.1.130
   H(+) + NADH(2-) + 2,3-diketogulonate <=> 3-dehydro-L-gulonate + NAD(+)  (intracellular)
   Genes: ECSF_3410
   KEGG R02637

6. UDP-glucose:NAD+ 6-oxidoreductase (MNXR24865_i), EC 1.1.1.22
   H2O + UDP-D-glucose(2-) + 2 NAD(+) <=> 3 H(+) + 2 NADH(2-) + UDP-alpha-D-glucuronate(3-)  (intracellular)
   Genes: ECSF_1918 or MetaCyc_GIA0_1956_MONOMER
   KEGG R00286

7. R07671 (MNXR60472_i), EC 2.7.1.69
   ascorbate + Protein N(pi)-phospho-L-histidine <=> Protein histidine + L-ascorbate-6-phosphate  (intracellular)
   Genes: ECSF_0142 or ECSF_4079 or ECSF_4080 or ECSF_4081 or ECSF_4179 or ECSF_4180 or ECSF_4181
   KEGG R07671

8. R07677 (MNXR30752_i), EC 3.1.1.-
   H2O + L-ascorbate-6-phosphate <=> H(+) + 3-dehydro-L-gulonate 6-phosphate  (intracellular)
   Genes: ECSF_4078
   KEGG R07677

9. 3-dehydro-L-gulonate-6-phosphate carboxy-lyase (MNXR3177_i), EC 4.1.1.85
   H(+) + 3-dehydro-L-gulonate 6-phosphate <=> L-xylulose 5-phosphate(2-) + CO(2)  (intracellular)
   Genes: ECSF_3417 or ECSF_4082
   KEGG R07125

10. R03277 (MNXR6097_i), EC 4.1.2.20
   pyruvate + 2-hydroxy-3-oxopropanoate <=> 2-dehydro-3-deoxy-D-glucarate(2-)  (intracellular)
   Genes: ECSF_2962 or MetaCyc_GIA0_3023_MONOMER
   KEGG R03277

11. D-glucarate hydro-lyase (MNXR17798_i), EC 4.2.1.40
   H2O + 2-dehydro-3-deoxy-D-glucarate(2-) <=> D-glucarate  (intracellular)
   Genes: ECSF_2578
   KEGG R08056

12. D-Glucarate hydro-lyase (MNXR2675_i), EC 4.2.1.40
   H2O + 5-dehydro-4-deoxy-D-glucarate(2-) <=> D-glucarate  (intracellular)
   Genes: ECSF_2578 or MetaCyc_GIA0_2633_MONOMER or MetaCyc_GIA0_2634_MONOMER
   KEGG R02752

13. 5-Dehydro-4-deoxy-D-glucarate tartronate-semialdehyde-lyase (MNXR2674_i), EC 4.1.2.20
   pyruvate + 2-hydroxy-3-oxopropanoate <=> 5-dehydro-4-deoxy-D-glucarate(2-)  (intracellular)
   Genes: ECSF_2962 or MetaCyc_GIA0_3023_MONOMER
   KEGG R02754

14. galactarate hydro-lyase (5-dehydro-4-deoxy-D-glucarate-forming) (MNXR2498_i), EC 4.2.1.42
   H2O + 5-dehydro-4-deoxy-D-glucarate(2-) <=> D-galactarate  (intracellular)
   Genes: ECSF_2964 or MetaCyc_GIA0_3025_MONOMER
   KEGG R05608